Inorganic polyphosphates metabolism in an organism or community that the file does not name
Subsystem of universe_archaea (cdanielmachado/carveme), a genome-scale metabolic model of an organism or community that the file does not name. It holds 3 reactions.
The model file names no subsystems; reactions are grouped by the subsystem or pathway that their identifiers have in BiGG, VMH, KEGG or MetaCyc, so a group may be only a fragment of its pathway.

1. Inorganic diphosphatase
   H2O + Diphosphate -> 2 Phosphate + H+  (cytosol)

2. Polyphosphate utilization  GDP dependent
   47 GDP + Polyphosphate 50 -> 47 GTP + Inorganic triphosphate  (cytosol)

3. Polyphosphate kinase  PolyP synthesis
   47 ATP + Inorganic triphosphate <-> 47 ADP + Polyphosphate 50  (cytosol)